Burkholderia.gladioli_2_model (LanCong07/maize): Lipid Metabolism
Organism: Burkholderia gladioli
3 reactions.
The model file names no subsystems; reactions are grouped by the subsystem or pathway that their identifiers have in BiGG, VMH, KEGG or MetaCyc, so a group may be only a fragment of its pathway.

- Glycerophosphoglycerol [extracellular space] + H2O [cytosol] → Glycerol 3-phosphate [cytosol] + Glycerol [cytosol] + H+ [cytosol]. Glycerophosphodiester phosphodiesterase (Glycerophosphoglycerol), no gene assigned.
- H2O + NAD+ ⇌ AMP + NMN + 2 H+ in the cytosol. NAD diphosphatase, peroxisomal, no gene assigned.
Boundary reactions, extracellular space, both ways: D-Glucarate.